One subsystem of Lactobacillus curvatus NRIC0822 (Tjmoutinho/Lactobacillus), a genome-scale metabolic model of Latilactobacillus curvatus: 8 reactions and 7 genes.
The model file names no subsystems; reactions are grouped by the subsystem or pathway that their identifiers have in BiGG, VMH, KEGG or MetaCyc, so a group may be only a fragment of its pathway.

1. Nicotinamide amidohydrolase, EC 3.5.1.19, 3.5.1.4
   H2O + Nicotinamide -> NH3 + Niacin  (cytosol)
   Genes: 28038_._10_._peg_._427

2. Nicotinate D-ribonucleotide:diphosphate phosphoribosyltransferase, EC 2.4.2.11
   PPi + Nicotinate ribonucleotide <-> PRPP + Niacin  (cytosol)
   Genes: 28038_._10_._peg_._303

3. Nicotinate-nucleotide:pyrophosphate phosphoribosyltransferase (carboxylating), EC 2.4.2.19
   H+ + PRPP + Quinolinate -> CO2 + PPi + Nicotinate ribonucleotide  (cytosol)
   Genes: 28038_._10_._peg_._317

4. ATP:nicotinamide-nucleotide adenylyltransferase, EC 2.7.7.1, 2.7.7.18
   ATP + Nicotinate ribonucleotide <-> PPi + Deamido-NAD  (cytosol)
   Genes: 28038_._10_._peg_._1183 or 28038_._10_._peg_._1183

5. deamido-NAD+:ammonia ligase (AMP-forming), EC 6.3.1.5, 6.3.5.1
   ATP + NH3 + Deamido-NAD -> NAD + PPi + AMP + 2 H+  (cytosol)
   Genes: 28038_._10_._peg_._304

6. ATP:N-ribosylnicotinamide 5'-phosphotransferase, EC 2.7.1.22
   ATP + N-Ribosylnicotinamide <-> ADP + H+ + Nicotinamide ribonucleotide  (cytosol)
   Genes: 28038_._10_._peg_._897

7. ATP:nicotinamide-nucleotide adenylyltransferase, EC 2.7.7.1, 2.7.7.18
   ATP + Nicotinamide ribonucleotide <-> NAD + PPi  (cytosol)
   Genes: 28038_._10_._peg_._1183

8. ATP:NAD+ 2'-phosphotransferase, EC 2.7.1.23
   ATP + NAD <-> NADP + ADP + H+  (cytosol)
   Genes: 28038_._10_._peg_._1108

Subsystem: Nicotinate and nicotinamide metabolism